Pathway: Teichoic acid biosynthesis - Mycobacterium sp. JLS
KEGG pathway mjl00552
Organism: Mycobacterium sp. JLS (Prokaryotes > Bacteria > Actinomycetota > Mycobacterium)
Projected from a reference pathway through KEGG orthologs, so not all of it need apply to this organism.
Class: Metabolism > Glycan biosynthesis and metabolism

Reactions
di-trans,poly-cis-Undecaprenyl diphosphate => di-trans,poly-cis-Undecaprenyl phosphate. di-trans,poly-cis-Undecaprenyl diphosphate + H2O <=> di-trans,poly-cis-Undecaprenyl phosphate + Orthophosphate (R05627, EC 3.6.1.27). Catalysed by undecaprenyl-diphosphatase: Mjls_3170.
UDP-N-acetyl-D-glucosamine + di-trans,poly-cis-Undecaprenyl phosphate => N-Acetyl-alpha-D-glucosaminyl-diphospho-ditrans,octacis-undecaprenol. UDP-N-acetyl-D-glucosamine + di-trans,poly-cis-Undecaprenyl phosphate <=> N-Acetyl-alpha-D-glucosaminyl-diphospho-ditrans,octacis-undecaprenol + UMP (R12859, EC 2.7.8.33). Catalysed by UDP-GlcNAc:undecaprenyl-phosphate/decaprenyl-phosphate GlcNAc-1-phosphate transferase: Mjls_3870.
